Cardiolipin Biosynthesis CL(16:0/18:2(9Z,12Z)/16:0/22:5(4Z,7Z,10Z,13Z,16Z)) (SMP0092733, PW093754)

Organism: Rattus norvegicus
Category: Metabolic

Description:
Cardiolipin (CL) is an important component of the inner mitochondrial membrane where it constitutes about 20% of the total lipid composition. It is essential for the optimal function of numerous enzymes that are involved in mitochondrial energy metabolism (Wikipedia). Cardiolipin biosynthesis occurs mainly in the mitochondria, but there also exists an alternative synthesis route for CDP-diacylglycerol that takes place in the endoplasmic reticulum. This second route may supplement this pathway. All membrane-localized enzymes are coloured dark green in the image. First, dihydroxyacetone phosphate (or glycerone phosphate) from glycolysis is used by the cytosolic enzyme glycerol-3-phosphate dehydrogenase [NAD(+)] to synthesize sn-glycerol 3-phosphate. Second, the mitochondrial outer membrane enzyme glycerol-3-phosphate acyltransferase esterifies an acyl-group to the sn-1 position of sn-glycerol 3-phosphate to form 1-acyl-sn-glycerol 3-phosphate (lysophosphatidic acid or LPA). Third, the enzyme 1-acyl-sn-glycerol-3-phosphate acyltransferase converts LPA into phosphatidic acid (PA or 1,2-diacyl-sn-glycerol 3-phosphate) by esterifying an acyl-group to the sn-2 position of the glycerol backbone. PA is then transferred to the inner mitochondrial membrane to continue cardiolipin synthesis. Fourth, magnesium-dependent phosphatidate cytidylyltransferase catalyzes the conversion of PA into CDP-diacylglycerol. Fifth, CDP-diacylglycerol--glycerol-3-phosphate 3-phosphatidyltransferase synthesizes phosphatidylglycerophosphate (PGP). Sixth, phosphatidylglycerophosphatase and protein-tyrosine phosphatase dephosphorylates PGP to form phosphatidylglycerol (PG). Last, cardiolipin synthase catalyzes the synthesis of cardiolipin by transferring a phosphatidyl group from a second CDP-diacylglycerol to PG. It requires a divalent metal cation cofactor.

Proteins:
Phosphatidate cytidylyltransferase (Cds2, G3V8W2); Phosphatidylglycerophosphatase and protein-tyrosine phosphatase 1 (Ptpmt1, G3V7B6); CDP-diacylglycerol--glycerol-3-phosphate 3-phosphatidyltransferase (Pgs1, D4A5W8); Cardiolipin synthase (CMP-forming) (Crls1, Q5U2V5); Glycerol-3-phosphate dehydrogenase [NAD(+)] (Gpd1l, D3ZAP9); Glycerol-3-phosphate acyltransferase 2, mitochondrial (Gpat2, D3ZI76); 1-acylglycerol-3-phosphate O-acyltransferase 1

Metabolites:
CDP-DG(16:0/18:2(9Z,12Z)); CDP-DG(16:0/22:5(4Z,7Z,10Z,13Z,16Z)); CL(16:0/18:2(9Z,12Z)/16:0/22:5(4Z,7Z,10Z,13Z,16Z)); Coenzyme A; Cytidine monophosphate; Cytidine triphosphate; Dihydroxyacetone phosphate; Glycerol 3-phosphate; Hydrogen Ion; LPA(16:0/0:0); Linoleoyl-CoA; NAD; NADH; PA(16:0/18:2(9Z,12Z)); PG(16:0/18:2(9Z,12Z)); PGP(16:0/18:2(9Z,12Z)); Palmityl-CoA; Phosphate; Pyrophosphate; Water

Reactions and transport:
1. NADH + Dihydroxyacetone phosphate + Hydrogen Ion => NAD + Glycerol 3-phosphate; catalysed by Glycerol-3-phosphate dehydrogenase [NAD(+)], cytoplasmic (Gpd1l)
2. Palmityl-CoA + Glycerol 3-phosphate => Coenzyme A + LPA(16:0/0:0); catalysed by Glycerol-3-phosphate acyltransferase 2, mitochondrial (Gpat2)
3. Linoleoyl-CoA + LPA(16:0/0:0) => Coenzyme A + PA(16:0/18:2(9Z,12Z)); catalysed by 1-acylglycerol-3-phosphate O-acyltransferase 1
4. Transport: PA(16:0/18:2(9Z,12Z)) [Mitochondrial Outer Membrane] => PA(16:0/18:2(9Z,12Z)) [Mitochondrial Inner Membrane]
5. Cytidine triphosphate + PA(16:0/18:2(9Z,12Z)) => CDP-DG(16:0/18:2(9Z,12Z)) + Pyrophosphate; catalysed by Phosphatidate cytidylyltransferase (Cds2); EC 2.7.7.41
6. CDP-DG(16:0/18:2(9Z,12Z)) + Glycerol 3-phosphate => Cytidine monophosphate + PGP(16:0/18:2(9Z,12Z)); catalysed by CDP-diacylglycerol--glycerol-3-phosphate 3-phosphatidyltransferase (Pgs1); EC 2.7.8.5
7. Water + PGP(16:0/18:2(9Z,12Z)) => PG(16:0/18:2(9Z,12Z)) + Phosphate; catalysed by Phosphatidylglycerophosphatase and protein-tyrosine phosphatase 1 (Ptpmt1)
8. CDP-DG(16:0/22:5(4Z,7Z,10Z,13Z,16Z)) + PG(16:0/18:2(9Z,12Z)) => Cytidine monophosphate + CL(16:0/18:2(9Z,12Z)/16:0/22:5(4Z,7Z,10Z,13Z,16Z)); catalysed by Cardiolipin synthase (CMP-forming) (Crls1)

Linked pathways:
Glycolysis via Dihydroxyacetone phosphate